One subsystem of 264636.0 (lanl/friendlyNets), a genome-scale metabolic model of Acholeplasma hippikon: 3 reactions and 2 genes.
The model file names no subsystems; reactions are grouped by the subsystem or pathway that their identifiers have in BiGG, VMH, KEGG or MetaCyc, so a group may be only a fragment of its pathway.

1. Sedoheptulose 1,7-bisphosphate D-glyceraldehyde-3-phosphate-lyase, EC 4.1.2.-, 4.1.2.13
   Sedoheptulose 1,7-bisphosphate <-> D-Erythrose4-phosphate + Glycerone-phosphate  (cytosol)
   Genes: VEU83059.1

2. D-Fructose 6-phosphate:D-glyceraldehyde-3-phosphate glycolaldehyde transferase, EC 2.2.1.1
   D-fructose-6-phosphate + Glyceraldehyde3-phosphate <-> D-Xylulose5-phosphate + D-Erythrose4-phosphate  (cytosol)
   Genes: VEU82988.1

3. D-fructose-6-phosphate D-erythrose-4-phosphate-lyase (adding phosphate, acetyl-phosphate-forming), EC 4.1.2.22
   6-O-phosphonato-beta-D-fructofuranose + Phosphate -> H2O + Acetylphosphate + D-Erythrose4-phosphate  (cytosol)

Genes: VEU83059.1, VEU82988.1

Subsystem: Carbon fixation in photosynthetic organisms